A KEGG organism pathway
Organism: Francisella philomiragia O#319-067 (Prokaryotes > Bacteria > other Gammaproteobacteria > Francisella)
Derived from the reference map by orthology, which does not show that the pathway is active here.

Genes
- nth (KU46_1746): endonuclease III [K10773; EC 3.2.2.-, 4.2.99.18]
- ung (KU46_125): uracil-DNA glycosylase [K03648; EC 3.2.2.27]
- mutM (KU46_1139): DNA-formamidopyrimidine glycosylase [K10563; EC 3.2.2.23, 4.2.99.18]
- KU46_1233: methyladenine glycosylase family protein [K01246; EC 3.2.2.20]
- xth (KU46_1519): exodeoxyribonuclease III [K01142; EC 3.1.11.2]
- polA (KU46_310): DNA polymerase I [K02335; EC 2.7.7.7]
- recJ (KU46_1109): single-stranded-DNA-specific exonuclease RecJ [K07462; EC 3.1.-.-]
- ligA (KU46_1979): DNA ligase, NAD-dependent [K01972; EC 6.5.1.2]

Name of this pathway: Base excision repair - Francisella philomiragia O#319-067
KEGG pathway fpx03410
Class: Genetic Information Processing > Replication and repair
